A KEGG organism pathway
Organism: Prescottella soli (Prokaryotes > Bacteria > Actinomycetota > Prescottella)
The steps and any description are KEGG's general ones. This genome's genes are matched to them by orthology.
Only part of this genome's gene assignments is listed here.

Reaction sequence 1 (genes listed for only part of it)
Step 1: Sulfate => Adenylyl sulfate. ATP + Sulfate <=> Diphosphate + Adenylyl sulfate (R00529, EC 2.7.7.4). Catalysed by bifunctional enzyme CysN/CysC: cysC (ABI214_05325), cysN (ABI214_12835); sulfate adenylyltransferase subunit 2: cysD (ABI214_05330), cysD (ABI214_12840), cysD (ABI214_23815).
Step 2: Adenylyl sulfate => 3'-Phosphoadenylyl sulfate. ATP + Adenylyl sulfate <=> ADP + 3'-Phosphoadenylyl sulfate (R00509, EC 2.7.1.25). Catalysed by bifunctional enzyme CysN/CysC: cysC, cysN.
Step 3: 3'-Phosphoadenylyl sulfate => Sulfite. Reaction R02021.
Step 4: Sulfite => Hydrogen sulfide. Reaction R00858 or R00859.

This pathway is Sulfur cycle - Prescottella soli.
KEGG pathway psow01320
Class: Pathway map

Modules complete in this genome
* Cysteine biosynthesis, serine => cysteine (M00021)
* Assimilatory sulfate reduction, sulfate => H2S (M00176)
